YL44 (AGStecher/OMM12-Resource): cis-vaccenate biosynthesis
Organism: Akkermansia muciniphila
40 reactions and 7 genes.

1. Dodecanoyl-[acyl-carrier protein]:malonyl-CoA C-acyltransferase(decarboxylating, oxoacyl- and enoyl-reducing) (rxn05324_c0), EC 2.3.1.86
   H+ + NADH + (2E)-Dodecenoyl-[acp] → NAD + Dodecanoyl-ACP  (cytosol)
   Genes: QQR33138_1 or QQR33716_1 or QQR34370_1

2. dodecanoyl-[acyl-carrier-protein]:malonyl-[acyl-carrier-protein] C-acyltransferase (decarboxylating) (rxn05345_c0), EC 2.3.1.179, 2.3.1.41
   H+ + Dodecanoyl-ACP + Malonyl-acyl-carrierprotein- → CO2 + 3-oxotetradecanoyl-acp + ACP  (cytosol)
   Genes: QQR33138_1 or QQR33465_1 or QQR34370_1

3. Dodecanoyl-[acyl-carrier-protein] hydrolase (rxn06556_c0), EC 3.1.2.21
   H2O + Dodecanoyl-ACP → H+ + ACP + ddca  (cytosol)
   Genes: QQR33034_1 or QQR34396_1

4. (3R)-3-Hydroxybutanoyl-[acyl-carrier-protein] hydro-lyase (rxn05329_c0), EC 4.2.1.59, 4.2.1.58, 4.2.1.60, 4.2.1.61
   (R)-3-Hydroxybutanoyl-[acyl-carrier protein] → H2O + But-2-enoyl-[acyl-carrier protein]  (cytosol)
   Genes: QQR33999_1

5. Butyryl-[acyl-carrier protein]:malonyl-CoA C-acyltransferase(decarboxylating, oxoacyl- and enoyl-reducing) (rxn05322_c0), EC 2.3.1.86
   H+ + NADH + But-2-enoyl-[acyl-carrier protein] → NAD + Butyryl-ACP  (cytosol)
   Genes: QQR33138_1 or QQR33716_1 or QQR34370_1

6. butyryl-[acyl-carrier protein]:malonyl-[acyl-carrier-protein] C-acyltransferase (decarboxylating) (rxn05346_c0), EC 2.3.1.179, 2.3.1.41
   H+ + Butyryl-ACP + Malonyl-acyl-carrierprotein- → CO2 + 3-Oxohexanoyl-[acp] + ACP  (cytosol)
   Genes: QQR33138_1 or QQR33465_1 or QQR34370_1

7. 3-hydroxyacyl-[acyl-carrier-protein] dehydratase (n-C4:0) (rxn07981_c0), EC 4.2.1.59, 4.2.1.58, 4.2.1.60, 4.2.1.61
   (R)-3-Hydroxyacyl-[acyl-carrier protein] ⇌ H2O + But-2-enoyl-[acyl-carrier protein]  (cytosol)
   Genes: QQR33999_1

8. (3R)-3-Hydroxybutanoyl-[acyl-carrier-protein] hydro-lyase (rxn05330_c0), EC 4.2.1.59, 4.2.1.58, 4.2.1.60, 4.2.1.61
   D-3-Hydroxyhexanoyl-[acp] ⇌ H2O + (2E)-Hexenoyl-[acp]  (cytosol)
   Genes: QQR33138_1 or QQR33999_1 or QQR34370_1

9. Hexanoyl-[acyl-carrier protein]:malonyl-CoA C-acyltransferase(decarboxylating, oxoacyl- and enoyl-reducing) (rxn05326_c0), EC 2.3.1.86
   H+ + NADH + (2E)-Hexenoyl-[acp] → NAD + Hexanoyl-ACP  (cytosol)
   Genes: QQR33138_1 or QQR33716_1 or QQR34370_1

10. hexanoyl-[acyl-carrier protein]:malonyl-[acyl-carrier-protein] C-acyltransferase (decarboxylating) (rxn05350_c0), EC 2.3.1.179, 2.3.1.41
   H+ + Hexanoyl-ACP + Malonyl-acyl-carrierprotein- → CO2 + 3-oxooctanoyl-acp + ACP  (cytosol)
   Genes: QQR33138_1 or QQR33465_1 or QQR34370_1

11. (3R)-3-Hydroxypalmitoyl-[acyl-carrier-protein] hydro-lyase (rxn05332_c0), EC 4.2.1.59, 4.2.1.58, 4.2.1.60, 4.2.1.61
   R-3-hydroxypalmitoyl-acyl-carrierprotein- ⇌ H2O + (2E)-Hexadecenoyl-[acp]  (cytosol)
   Genes: QQR33138_1 or QQR33999_1 or QQR34370_1

12. Hexadecanoyl-[acyl-carrier protein]:malonyl-CoA C-acyltransferase(decarboxylating, oxoacyl- and enoyl-reducing) (rxn05328_c0), EC 2.3.1.86
   H+ + NADH + (2E)-Hexadecenoyl-[acp] → NAD + hexadecanoyl-acp  (cytosol)
   Genes: QQR33138_1 or QQR33716_1 or QQR34370_1

13. trans hexadecenoyl-[acp] reductase (rxn08392_c0), EC 1.3.1.9
   H+ + NADH + (2E)-Hexadecenoyl-[acp] → NAD + Palmitoyl-ACP  (cytosol)
   Genes: QQR33716_1

14. (3R)-3-Hydroxybutanoyl-[acyl-carrier-protein] hydro-lyase (rxn05333_c0), EC 4.2.1.59, 4.2.1.58, 4.2.1.60, 4.2.1.61
   (R)-3-Hydroxydecanoyl-[acyl-carrier protein] ⇌ H2O + (2E)-Decenoyl-[acp]  (cytosol)
   Genes: QQR33138_1 or QQR33999_1 or QQR34370_1

15. Decanoyl-[acyl-carrier protein]:malonyl-CoA C-acyltransferase(decarboxylating, oxoacyl- and enoyl-reducing) (rxn05327_c0), EC 2.3.1.86
   H+ + NADH + (2E)-Decenoyl-[acp] → NAD + Decanoyl-ACP  (cytosol)
   Genes: QQR33138_1 or QQR33716_1 or QQR34370_1

16. Decanoyl-[acyl-carrier protein]:malonyl-[acyl-carrier-protein] C-acyltransferase (decarboxylating) (rxn05348_c0), EC 2.3.1.179, 2.3.1.41
   H+ + Decanoyl-ACP + Malonyl-acyl-carrierprotein- → CO2 + 3-oxododecanoyl-acp + ACP  (cytosol)
   Genes: QQR33138_1 or QQR33465_1 or QQR34370_1

17. fatty-acyl-ACP hydrolase (rxn08433_c0), EC 3.1.2.14
   H2O + Decanoyl-ACP → H+ + ACP + Decanoate  (cytosol)

18. (3R)-3-Hydroxybutanoyl-[acyl-carrier-protein] hydro-lyase (rxn05334_c0), EC 4.2.1.59, 4.2.1.58, 4.2.1.60, 4.2.1.61
   (R)-3-Hydroxyoctanoyl-[acyl-carrier protein] → H2O + (2E)-Octenoyl-[acp]  (cytosol)
   Genes: QQR33138_1 or QQR33999_1 or QQR34370_1

19. Octanoyl-[acyl-carrier protein]:malonyl-CoA C-acyltransferase(decarboxylating, oxoacyl- and enoyl-reducing) (rxn05325_c0), EC 2.3.1.86
   H+ + NADH + (2E)-Octenoyl-[acp] → NAD + Octanoyl-ACP  (cytosol)
   Genes: QQR33138_1 or QQR33716_1 or QQR34370_1

20. Octanoyl-[acyl-carrier protein]:malonyl-[acyl-carrier-protein] C-acyltransferase (decarboxylating) (rxn05343_c0), EC 2.3.1.179, 2.3.1.41
   H+ + Octanoyl-ACP + Malonyl-acyl-carrierprotein- → CO2 + 3-oxodecanoyl-acp + ACP  (cytosol)
   Genes: QQR33138_1 or QQR33465_1 or QQR34370_1

21. fatty-acyl-ACP hydrolase (rxn08438_c0), EC 3.1.2.14
   H2O + Octanoyl-ACP → H+ + ACP + octanoate  (cytosol)

22. (3R)-3-Hydroxypalmitoyl-[acyl-carrier-protein] hydro-lyase (rxn05335_c0), EC 4.2.1.59, 4.2.1.58, 4.2.1.60, 4.2.1.61
   HMA ⇌ H2O + (2E)-Tetradecenoyl-[acp]  (cytosol)
   Genes: QQR33138_1 or QQR33999_1 or QQR34370_1

23. Tetradecanoyl-[acyl-carrier protein]:malonyl-CoA C-acyltransferase(decarboxylating, oxoacyl- and enoyl-reducing) (rxn05323_c0), EC 2.3.1.86
   H+ + NADH + (2E)-Tetradecenoyl-[acp] → NAD + Myristoyl-ACP  (cytosol)
   Genes: QQR33138_1 or QQR33716_1 or QQR34370_1

24. Tetradecanoyl-[acyl-carrier protein]:malonyl-[acyl-carrier-protein] C-acyltransferase (decarboxylating) (rxn05344_c0), EC 2.3.1.179, 2.3.1.41
   H+ + Myristoyl-ACP + Malonyl-acyl-carrierprotein- → CO2 + 3-oxohexadecanoyl-acp + ACP  (cytosol)
   Genes: QQR33138_1 or QQR33465_1 or QQR34370_1

25. fatty-acyl-ACP hydrolase (rxn08434_c0), EC 3.1.2.14
   H2O + Myristoyl-ACP → H+ + ACP + Myristic acid  (cytosol)

26. Acyl-[acyl-carrier-protein]:malonyl-[acyl-carrier-protein] C-acyltransferase (decarboxylating) (rxn05347_c0), EC 2.3.1.179, 2.3.1.41
   H+ + Malonyl-acyl-carrierprotein- + Acetyl-ACP → CO2 + Acetoacetyl-ACP + ACP  (cytosol)
   Genes: QQR33138_1 or QQR33465_1 or QQR34370_1

27. acyl-[acyl-carrier-protein]:NAD+ oxidoreductase (rxn05994_c0), EC 1.3.1.9
   H+ + NADH + trans-2,3-Dehydroacyl-[acyl-carrier protein] → NAD + Acyl-[acyl-carrier protein]  (cytosol)
   Genes: QQR33716_1

28. (3R)-3-Hydroxypalmitoyl-[acyl-carrier protein] hydro-lyase (rxn06698_c0), EC 4.2.1.59, 4.2.1.58, 4.2.1.60, 4.2.1.61
   R-3-hydroxypalmitoyl-acyl-carrierprotein- ⇌ H2O + 2-Hexadecenoyl-[acyl-carrier protein]  (cytosol)
   Genes: QQR33999_1

29. rxn07579 (rxn07579_c0), EC 1.3.1.9
   H+ + NADH + (2E)-Octadecenoyl-[acp] → NAD + Stearoyl-[acyl-carrier protein]  (cytosol)
   Genes: QQR33716_1

30. RXN-9548 (rxn34724_c0), EC 3.1.2.14
   H2O + Stearoyl-[acyl-carrier protein] → H+ + ACP + ocdca  (cytosol)

31. 3-hydroxyacyl-[acyl-carrier-protein] dehydratase (n-C12:1) (rxn07976_c0), EC 4.2.1.59, 4.2.1.58, 4.2.1.60, 4.2.1.61
   (R)-3-hydroxy-cis-dodec-5-enoyl-[acyl-carrier protein] → H2O + trans-3-cis-5-dodecenoyl-[acyl-carrier protein]  (cytosol)
   Genes: QQR33999_1

32. enoyl-[acyl-carrier-protein] reductase (NADH) (n-C12:1) (rxn08386_c0), EC 1.3.1.9
   H+ + NADH + trans-3-cis-5-dodecenoyl-[acyl-carrier protein] ⇌ NAD + cis-dodec-5-enoyl-[acyl-carrier protein]  (cytosol)
   Genes: QQR33716_1

33. 3-hydroxyacyl-[acyl-carrier-protein] dehydratase (n-C14:1) (rxn07977_c0), EC 4.2.1.59, 4.2.1.58, 4.2.1.60, 4.2.1.61
   (R)-3-hydroxy-cis-myristol-7-eoyl-[acyl-carrier protein] → H2O + trans-3-cis-7-myristoleoyl-[acyl-carrier protein]  (cytosol)
   Genes: QQR33999_1

34. enoyl-[acyl-carrier-protein] reductase (NADH) (n-C14:1) (rxn08390_c0), EC 1.3.1.9
   H+ + NADH + trans-3-cis-7-myristoleoyl-[acyl-carrier protein] ⇌ NAD + Tetradecenoyl-ACP  (cytosol)
   Genes: QQR33716_1

35. 3-hydroxyacyl-[acyl-carrier-protein] dehydratase (n-C16:1) (rxn07978_c0), EC 4.2.1.59, 4.2.1.58, 4.2.1.60, 4.2.1.61
   (R)-3-hydroxy-cis-palm-9-eoyl-[acyl-carrier protein] → H2O + trans-3-cis-9-palmitoleoyl-[acyl-carrier protein]  (cytosol)
   Genes: QQR33999_1

36. enoyl-[acyl-carrier-protein] reductase (NADH) (n-C16:1) (rxn08394_c0), EC 1.3.1.9
   H+ + NADH + trans-3-cis-9-palmitoleoyl-[acyl-carrier protein] ⇌ NAD + Hexadecenoyl-ACP  (cytosol)
   Genes: QQR33716_1

37. 3-hydroxyacyl-[acyl-carrier-protein] dehydratase (n-C18:0) (rxn07979_c0), EC 4.2.1.59, 4.2.1.58, 4.2.1.60, 4.2.1.61
   R-3-Hydroxyoctadecanoyl-acyl-carrierprotein- → H2O + trans-octadec-2-enoyl-[acyl-carrier protein]  (cytosol)
   Genes: QQR33999_1

38. 3-hydroxyacyl-[acyl-carrier-protein] dehydratase (n-C18:1) (rxn07980_c0), EC 4.2.1.59, 4.2.1.58, 4.2.1.60, 4.2.1.61
   (R)-3-hydroxy-cis-vacc-11-enoyl-[acyl-carrier protein] → H2O + trans-3-cis-11-vacceoyl-[acyl-carrier protein]  (cytosol)
   Genes: QQR33999_1

39. enoyl-[acyl-carrier-protein] reductase (NADH) (n-C18:1) (rxn08398_c0), EC 1.3.1.9
   H+ + NADH + trans-3-cis-11-vacceoyl-[acyl-carrier protein] ⇌ NAD + Octadecenoyl-ACP  (cytosol)
   Genes: QQR33716_1

40. fatty-acyl-ACP hydrolase (rxn09456_c0), EC 3.1.2.14
   H2O + Octadecanoyl-ACP → H+ + ACP + ocdca  (cytosol)